Pyrimidine catabolism in Campylobacter jejuni subsp jejuni LMG 23218
Subsystem of AGORA2 Campylobacter jejuni subsp jejuni LMG 23218, a genome-scale metabolic model of Campylobacter jejuni subsp jejuni LMG 23218, version 2.01. It holds 9 reactions and 7 genes.

1. ATP:2-deoxy-5-hydroxymethylcytidine-5-diphosphate phosphotransferase
   2-Deoxy-5-hydroxymethylcytidine-5-diphosphate + ATP ⇌ 2-Deoxy-5-hydroxymethylcytidine-5-triphosphate + ADP  (cytosol)
   Genes: WP_002858685.1

2. Cytidine Deaminase, EC 3.5.4.5
   Cytidine + Water + proton → Ammonium + Uridine  (cytosol)
   Genes: CJE102_RS06195

3. Deoxycytidine Deaminase, EC 3.5.4.5
   Deoxycytidine + Water + proton → Deoxyuridine + Ammonium  (cytosol)
   Genes: CJE102_RS06195

4. Dihydropyrimidinase (5, 6-Dihydrouracil), EC 3.5.2.2
   5,6-dihydrouracil + Water → N-carbamoyl-beta-alaninate + proton  (cytosol)
   Genes: CJE102_RS02800

5. DUTP Diphosphatase, EC 3.6.1.-, 3.6.1.23, 3.6.1.9
   dUTP + Water → dUMP + proton + Diphosphate  (cytosol)
   Genes: WP_002836742.1 or CJE102_RS05770

6. 5-Nucleotidase (dUMP), EC 3.1.3.5, 3.1.3.89
   dUMP + Water → Deoxyuridine + hydrogenphosphate  (cytosol)
   Genes: CJE102_RS02830

7. 5, 6-Dihydrouracil:NAD+ Oxidoreductase, EC 1.3.1.1
   5,6-dihydrouracil + Nicotinamide adenine dinucleotide → proton + Nicotinamide adenine dinucleotide - reduced + uracil  (cytosol)
   Genes: WP_002851653.1

8. 5, 6-Dihydrothymine:NAD+ Oxidoreductase, EC 1.3.1.1
   proton + Nicotinamide adenine dinucleotide - reduced + Thymine → 5,6-dihydrothymine + Nicotinamide adenine dinucleotide  (cytosol)
   Genes: WP_002851653.1

9. Dihydropyrimidinase (Dihydrothymine), EC 3.5.2.2
   5,6-dihydrothymine + Water → 3-Ureidoisobutyrate + proton  (cytosol)
   Genes: CJE102_RS02800